# Biosynthesis of amino acids - Nocardioides anomalus
KEGG pathway nano01230
Organism: Nocardioides anomalus (Prokaryotes > Bacteria > Actinomycetota > Nocardioides)
Derived from the reference map by orthology, which does not show that the pathway is active here.
Only part of this genome's gene assignments is listed here.
Class: Pathway map

[Valine/isoleucine biosynthesis, pyruvate => valine / 2-oxobutanoate => isoleucine (module M00019, complete in this genome)]
1) Pyruvate => (S)-2-Acetolactate. (S)-2-Acetolactate + CO2 <=> 2 Pyruvate (R00226, EC 2.2.1.6). Catalysed by acetolactate synthase I/II/III large subunit: G5V58_05305; acetolactate synthase I/III small subunit: ilvN (G5V58_05310).
2) (S)-2-Acetolactate <=> 3-Hydroxy-3-methyl-2-oxobutanoic acid (R05071, EC 1.1.1.86). Catalysed by ketol-acid reductoisomerase: ilvC (G5V58_05315).
3) 3-Hydroxy-3-methyl-2-oxobutanoic acid => (R)-2,3-Dihydroxy-3-methylbutanoate. (R)-2,3-Dihydroxy-3-methylbutanoate + NADP+ <=> 3-Hydroxy-3-methyl-2-oxobutanoic acid + NADPH + H+ (R04440, EC 1.1.1.86). Catalysed by ketol-acid reductoisomerase: ilvC.
  Alternative to steps 2-3: (S)-2-Acetolactate => (R)-2,3-Dihydroxy-3-methylbutanoate. (R)-2,3-Dihydroxy-3-methylbutanoate + NADP+ <=> (S)-2-Acetolactate + NADPH + H+ (R04439, EC 1.1.1.86). Catalysed by ketol-acid reductoisomerase: ilvC.
4) (R)-2,3-Dihydroxy-3-methylbutanoate => 3-Methyl-2-oxobutanoic acid. (R)-2,3-Dihydroxy-3-methylbutanoate <=> 3-Methyl-2-oxobutanoic acid + H2O (R04441, EC 4.2.1.9). Catalysed by dihydroxy-acid dehydratase: ilvD (G5V58_05235).
5) 3-Methyl-2-oxobutanoic acid <=> L-Valine. L-Valine + 2-Oxoglutarate <=> 3-Methyl-2-oxobutanoic acid + L-Glutamate (R01214, EC 2.6.1.42). Catalysed by branched-chain amino acid aminotransferase: G5V58_05405, G5V58_12930, G5V58_25280.
6) New starting compound: 2-Oxobutanoate => (S)-2-Aceto-2-hydroxybutanoate. Pyruvate + 2-Oxobutanoate <=> (S)-2-Aceto-2-hydroxybutanoate + CO2 (R08648, EC 2.2.1.6). Catalysed by acetolactate synthase I/II/III large subunit: G5V58_05305; acetolactate synthase I/III small subunit: ilvN.
7) (S)-2-Aceto-2-hydroxybutanoate <=> (R)-3-Hydroxy-3-methyl-2-oxopentanoate (R05069, EC 1.1.1.86). Catalysed by ketol-acid reductoisomerase: ilvC.
8) (R)-3-Hydroxy-3-methyl-2-oxopentanoate => (R)-2,3-Dihydroxy-3-methylpentanoate. (R)-2,3-Dihydroxy-3-methylpentanoate + NADP+ <=> (R)-3-Hydroxy-3-methyl-2-oxopentanoate + NADPH + H+ (R05068, EC 1.1.1.86). Catalysed by ketol-acid reductoisomerase: ilvC.
9) (R)-2,3-Dihydroxy-3-methylpentanoate => (S)-3-Methyl-2-oxopentanoic acid. (R)-2,3-Dihydroxy-3-methylpentanoate <=> (S)-3-Methyl-2-oxopentanoic acid + H2O (R05070, EC 4.2.1.9). Catalysed by dihydroxy-acid dehydratase: ilvD.
10) (S)-3-Methyl-2-oxopentanoic acid <=> L-Isoleucine. L-Isoleucine + 2-Oxoglutarate <=> (S)-3-Methyl-2-oxopentanoic acid + L-Glutamate (R02199, EC 2.6.1.42). Catalysed by branched-chain amino acid aminotransferase: G5V58_05405, G5V58_12930, G5V58_25280.

[Lysine biosynthesis, succinyl-DAP pathway, aspartate => lysine (module M00016, complete in this genome)]
1) L-Aspartate => 4-Phospho-L-aspartate. ATP + L-Aspartate <=> ADP + 4-Phospho-L-aspartate (R00480, EC 2.7.2.4). Catalysed by aspartate kinase: G5V58_21110.
2) 4-Phospho-L-aspartate => L-Aspartate 4-semialdehyde. L-Aspartate 4-semialdehyde + Orthophosphate + NADP+ <=> 4-Phospho-L-aspartate + NADPH + H+ (R02291, EC 1.2.1.11). Catalysed by aspartate-semialdehyde dehydrogenase: G5V58_21105.
3) L-Aspartate 4-semialdehyde => (2S,4S)-4-Hydroxy-2,3,4,5-tetrahydrodipicolinate. L-Aspartate 4-semialdehyde + Pyruvate <=> (2S,4S)-4-Hydroxy-2,3,4,5-tetrahydrodipicolinate + H2O (R10147, EC 4.3.3.7). Catalysed by 4-hydroxy-tetrahydrodipicolinate synthase: G5V58_03735, dapA (G5V58_13230).
4) (2S,4S)-4-Hydroxy-2,3,4,5-tetrahydrodipicolinate => 2,3,4,5-Tetrahydrodipicolinate. 2,3,4,5-Tetrahydrodipicolinate + NAD+ + H2O <=> (2S,4S)-4-Hydroxy-2,3,4,5-tetrahydrodipicolinate + NADH + H+ (R04198, EC 1.17.1.8). Catalysed by 4-hydroxy-tetrahydrodipicolinate reductase: G5V58_06590. Alternatively: 2,3,4,5-Tetrahydrodipicolinate + NADP+ + H2O <=> (2S,4S)-4-Hydroxy-2,3,4,5-tetrahydrodipicolinate + NADPH + H+ (R04199, EC 1.17.1.8). Catalysed by 4-hydroxy-tetrahydrodipicolinate reductase: G5V58_06590.
5) 2,3,4,5-Tetrahydrodipicolinate => N-Succinyl-2-L-amino-6-oxoheptanedioate. Succinyl-CoA + 2,3,4,5-Tetrahydrodipicolinate + H2O <=> CoA + N-Succinyl-2-L-amino-6-oxoheptanedioate (R04365, EC 2.3.1.117). Catalysed by 2,3,4,5-tetrahydropyridine-2,6-dicarboxylate N-succinyltransferase: dapD (G5V58_17005).
6) N-Succinyl-2-L-amino-6-oxoheptanedioate => N-Succinyl-LL-2,6-diaminoheptanedioate. N-Succinyl-LL-2,6-diaminoheptanedioate + 2-Oxoglutarate <=> N-Succinyl-2-L-amino-6-oxoheptanedioate + L-Glutamate (R04475, EC 2.6.1.17). Catalysed by acetylornithine/N-succinyldiaminopimelate aminotransferase: G5V58_12210; N-succinyldiaminopimelate aminotransferase: G5V58_20495.
7) N-Succinyl-LL-2,6-diaminoheptanedioate => LL-2,6-Diaminoheptanedioate. N-Succinyl-LL-2,6-diaminoheptanedioate + H2O <=> Succinate + LL-2,6-Diaminoheptanedioate (R02734, EC 3.5.1.18). Catalysed by succinyl-diaminopimelate desuccinylase: G5V58_02435, G5V58_16955.
8) LL-2,6-Diaminoheptanedioate <=> meso-2,6-Diaminoheptanedioate (R02735, EC 5.1.1.7). Catalysed by diaminopimelate epimerase: G5V58_00870.
9) meso-2,6-Diaminoheptanedioate => L-Lysine. meso-2,6-Diaminoheptanedioate <=> L-Lysine + CO2 (R00451, EC 4.1.1.20). Catalysed by diaminopimelate decarboxylase: lysA (G5V58_14645).

[Methionine biosynthesis, aspartate => homoserine => methionine (module M00017, complete in this genome)]
1) L-Aspartate => 4-Phospho-L-aspartate. Reaction R00480 (G5V58_21110), as in step 1 of module M00016.
2) 4-Phospho-L-aspartate => L-Aspartate 4-semialdehyde. Reaction R02291 (G5V58_21105), as in step 2 of module M00016.
3) L-Aspartate 4-semialdehyde => L-Homoserine. L-Homoserine + NAD+ <=> L-Aspartate 4-semialdehyde + NADH + H+ (R01773, EC 1.1.1.3). Catalysed by homoserine dehydrogenase: G5V58_14640. Alternatively: L-Homoserine + NADP+ <=> L-Aspartate 4-semialdehyde + NADPH + H+ (R01775, EC 1.1.1.3). Catalysed by homoserine dehydrogenase: G5V58_14640.
4) L-Homoserine => O-Succinyl-L-homoserine. Succinyl-CoA + L-Homoserine <=> CoA + O-Succinyl-L-homoserine (R01777, EC 2.3.1.46). Catalysed by homoserine O-acetyltransferase/O-succinyltransferase: G5V58_14110.
5) O-Succinyl-L-homoserine => L-Cystathionine. O-Succinyl-L-homoserine + L-Cysteine <=> L-Cystathionine + Succinate (R03260, EC 2.5.1.48). Catalysed by cystathionine gamma-synthase: G5V58_05635, G5V58_17560.
6) From the product of step 3: L-Homoserine => O-Phospho-L-homoserine. ATP + L-Homoserine <=> ADP + O-Phospho-L-homoserine (R01771, EC 2.7.1.39). Catalysed by homoserine kinase: G5V58_14630.
7) O-Phospho-L-homoserine => L-Cystathionine. Reaction R13363.
8) L-Cystathionine => L-Homocysteine. L-Cystathionine + H2O <=> L-Homocysteine + Ammonia + Pyruvate (R01286, EC 4.4.1.13). Catalysed by cysteine-S-conjugate beta-lyase: G5V58_22180.
9) L-Homocysteine => L-Methionine. 5-Methyltetrahydrofolate + L-Homocysteine <=> Tetrahydrofolate + L-Methionine (R00946, EC 2.1.1.13). Catalysed by 5-methyltetrahydrofolate--homocysteine methyltransferase: G5V58_04180, metH (G5V58_10895), G5V58_23195.

[Histidine biosynthesis, PRPP => histidine (module M00026, complete in this genome)]
1) 5-Phospho-alpha-D-ribose 1-diphosphate => 1-(5-Phospho-D-ribosyl)-ATP. 1-(5-Phospho-D-ribosyl)-ATP + Diphosphate <=> ATP + 5-Phospho-alpha-D-ribose 1-diphosphate (R01071, EC 2.4.2.17). Catalysed by ATP phosphoribosyltransferase: G5V58_12375.
2) 1-(5-Phospho-D-ribosyl)-ATP => Phosphoribosyl-AMP. 1-(5-Phospho-D-ribosyl)-ATP + H2O <=> Phosphoribosyl-AMP + Diphosphate (R04035, EC 3.6.1.31). Catalysed by phosphoribosyl-ATP pyrophosphohydrolase: G5V58_12380.
3) Phosphoribosyl-AMP => 5-(5-Phospho-D-ribosylaminoformimino)-1-(5-phosphoribosyl)-imidazole-4-carboxamide. Phosphoribosyl-AMP + H2O <=> 5-(5-Phospho-D-ribosylaminoformimino)-1-(5-phosphoribosyl)-imidazole-4-carboxamide (R04037, EC 3.5.4.19). Catalysed by phosphoribosyl-AMP cyclohydrolase: hisI (G5V58_07345).
4) 5-(5-Phospho-D-ribosylaminoformimino)-1-(5-phosphoribosyl)-imidazole-4-carboxamide <=> N-(5'-Phospho-D-1'-ribulosylformimino)-5-amino-1-(5''-phospho-D-ribosyl)-4-imidazolecarboxamide (R04640, EC 5.3.1.16). Catalysed by phosphoribosyl isomerase A: priA (G5V58_07300).
5) N-(5'-Phospho-D-1'-ribulosylformimino)-5-amino-1-(5''-phospho-D-ribosyl)-4-imidazolecarboxamide => D-erythro-1-(Imidazol-4-yl)glycerol 3-phosphate. N-(5'-Phospho-D-1'-ribulosylformimino)-5-amino-1-(5''-phospho-D-ribosyl)-4-imidazolecarboxamide + L-Glutamine <=> D-erythro-1-(Imidazol-4-yl)glycerol 3-phosphate + 1-(5'-Phosphoribosyl)-5-amino-4-imidazolecarboxamide + L-Glutamate (R04558, EC 4.3.2.10). Catalysed by imidazole glycerol-phosphate synthase subunit HisF: hisF (G5V58_07305); imidazole glycerol-phosphate synthase subunit HisH: hisH (G5V58_07290).
6) D-erythro-1-(Imidazol-4-yl)glycerol 3-phosphate => 3-(Imidazol-4-yl)-2-oxopropyl phosphate. D-erythro-1-(Imidazol-4-yl)glycerol 3-phosphate <=> 3-(Imidazol-4-yl)-2-oxopropyl phosphate + H2O (R03457, EC 4.2.1.19). Catalysed by imidazoleglycerol-phosphate dehydratase: hisB (G5V58_07285).
7) 3-(Imidazol-4-yl)-2-oxopropyl phosphate => L-Histidinol phosphate. L-Histidinol phosphate + 2-Oxoglutarate <=> 3-(Imidazol-4-yl)-2-oxopropyl phosphate + L-Glutamate (R03243, EC 2.6.1.9). Catalysed by histidinol-phosphate aminotransferase: G5V58_07280, hisC (G5V58_23710).
8) L-Histidinol phosphate => L-Histidinol. L-Histidinol phosphate + H2O <=> L-Histidinol + Orthophosphate (R03013, EC 3.1.3.15). Catalysed by histidinol-phosphatase: G5V58_14915.
9) L-Histidinol => L-Histidinal. L-Histidinol + NAD+ <=> L-Histidinal + NADH + H+ (R03012, EC 1.1.1.23). Catalysed by histidinol dehydrogenase: hisD (G5V58_07275).
10) L-Histidinal => L-Histidine. L-Histidinal + H2O + NAD+ <=> L-Histidine + NADH + H+ (R01163, EC 1.1.1.23). Catalysed by histidinol dehydrogenase: hisD.

[Glycolysis, core module involving three-carbon compounds (module M00002, complete in this genome)]
1) Glycerone phosphate <=> D-Glyceraldehyde 3-phosphate. D-Glyceraldehyde 3-phosphate <=> Glycerone phosphate (R01015, EC 5.3.1.1). Catalysed by triosephosphate isomerase (TIM): G5V58_10215.
2) D-Glyceraldehyde 3-phosphate <=> 3-Phospho-D-glyceroyl phosphate. D-Glyceraldehyde 3-phosphate + Orthophosphate + NAD+ <=> 3-Phospho-D-glyceroyl phosphate + NADH + H+ (R01061, EC 1.2.1.12). Catalysed by glyceraldehyde 3-phosphate dehydrogenase (phosphorylating): gap (G5V58_10205).
3) 3-Phospho-D-glyceroyl phosphate <=> 3-Phospho-D-glycerate. ATP + 3-Phospho-D-glycerate <=> ADP + 3-Phospho-D-glyceroyl phosphate (R01512, EC 2.7.2.3). Catalysed by phosphoglycerate kinase: G5V58_10210.
4) 3-Phospho-D-glycerate <=> 2-Phospho-D-glycerate. 2-Phospho-D-glycerate <=> 3-Phospho-D-glycerate (R01518, EC 5.4.2.11). Catalysed by 2,3-bisphosphoglycerate-dependent phosphoglycerate mutase: G5V58_18910; 2,3-bisphosphoglycerate-dependent phosphoglycerate mutase: G5V58_13470.
5) 2-Phospho-D-glycerate <=> Phosphoenolpyruvate. 2-Phospho-D-glycerate <=> Phosphoenolpyruvate + H2O (R00658, EC 4.2.1.11). Catalysed by enolase 1/2/3: eno (G5V58_17790).
6) Phosphoenolpyruvate => Pyruvate. ATP + Pyruvate <=> ADP + Phosphoenolpyruvate (R00200, EC 2.7.1.40). Catalysed by pyruvate kinase: pyk (G5V58_07405).

[Ornithine biosynthesis, glutamate => ornithine (module M00028, complete in this genome)]
1) L-Glutamate => N-Acetyl-L-glutamate. Acetyl-CoA + L-Glutamate <=> CoA + N-Acetyl-L-glutamate (R00259, EC 2.3.1.1). Catalysed by glutamate N-acetyltransferase / amino-acid N-acetyltransferase: argJ (G5V58_12220); N-acetylglutamate synthase: G5V58_17040.
2) N-Acetyl-L-glutamate => N-Acetyl-L-glutamate 5-phosphate. ATP + N-Acetyl-L-glutamate <=> ADP + N-Acetyl-L-glutamate 5-phosphate (R02649, EC 2.7.2.8). Catalysed by acetylglutamate kinase: argB (G5V58_12215).
3) N-Acetyl-L-glutamate 5-phosphate => N-Acetyl-L-glutamate 5-semialdehyde. N-Acetyl-L-glutamate 5-semialdehyde + Orthophosphate + NADP+ <=> N-Acetyl-L-glutamate 5-phosphate + NADPH + H+ (R03443, EC 1.2.1.38). Catalysed by N-acetyl-gamma-glutamyl-phosphate reductase: G5V58_12230.
4) N-Acetyl-L-glutamate 5-semialdehyde => N-Acetylornithine. N-Acetylornithine + 2-Oxoglutarate <=> N-Acetyl-L-glutamate 5-semialdehyde + L-Glutamate (R02283, EC 2.6.1.11). Catalysed by acetylornithine/N-succinyldiaminopimelate aminotransferase: G5V58_12210.
5) N-Acetylornithine => L-Ornithine. N-Acetylornithine + L-Glutamate <=> L-Ornithine + N-Acetyl-L-glutamate (R02282, EC 2.3.1.35). Catalysed by glutamate N-acetyltransferase / amino-acid N-acetyltransferase: argJ.

[Pentose phosphate pathway, non-oxidative phase, fructose-6P => ribose-5P (module M00007, complete in this genome)]
1) D-Fructose 6-phosphate + D-Glyceraldehyde 3-phosphate <=> D-Erythrose 4-phosphate + D-Xylulose 5-phosphate (R01067, EC 2.2.1.1). Catalysed by transketolase: G5V58_10280.
2) D-Erythrose 4-phosphate + D-Fructose 6-phosphate <=> Sedoheptulose 7-phosphate + D-Glyceraldehyde 3-phosphate. Sedoheptulose 7-phosphate + D-Glyceraldehyde 3-phosphate <=> D-Erythrose 4-phosphate + D-Fructose 6-phosphate (R08575, EC 2.2.1.2). Catalysed by transaldolase: tal (G5V58_10275), G5V58_20160.
3) Sedoheptulose 7-phosphate + D-Glyceraldehyde 3-phosphate <=> D-Ribose 5-phosphate + D-Xylulose 5-phosphate (R01641, EC 2.2.1.1). Catalysed by transketolase: G5V58_10280.
4) D-Xylulose 5-phosphate <=> D-Ribulose 5-phosphate. D-Ribulose 5-phosphate <=> D-Xylulose 5-phosphate (R01529, EC 5.1.3.1). Catalysed by ribulose-phosphate 3-epimerase: rpe (G5V58_12415).
5) D-Ribulose 5-phosphate <=> D-Ribose 5-phosphate. D-Ribose 5-phosphate <=> D-Ribulose 5-phosphate (R01056, EC 5.3.1.6). Catalysed by ribose 5-phosphate isomerase B: G5V58_04735.

[Serine biosynthesis, glycerate-3P => serine (module M00020, complete in this genome)]
1) 3-Phospho-D-glycerate <=> 3-Phosphonooxypyruvate. 3-Phospho-D-glycerate + NAD+ <=> 3-Phosphonooxypyruvate + NADH + H+ (R01513, EC 1.1.1.95). Catalysed by D-3-phosphoglycerate dehydrogenase / 2-oxoglutarate reductase: G5V58_05370, G5V58_06005, serA (G5V58_18170).
2) 3-Phosphonooxypyruvate <=> O-Phospho-L-serine. O-Phospho-L-serine + 2-Oxoglutarate <=> 3-Phosphonooxypyruvate + L-Glutamate (R04173, EC 2.6.1.52). Catalysed by phosphoserine aminotransferase: G5V58_00360.
3) O-Phospho-L-serine => L-Serine. O-Phospho-L-serine + H2O <=> L-Serine + Orthophosphate (R00582, EC 3.1.3.3). Catalysed by phosphoserine phosphatase: serB (G5V58_10520).

[Citrate cycle, first carbon oxidation, oxaloacetate => 2-oxoglutarate (module M00010, complete in this genome)]
1) Oxaloacetate + Acetyl-CoA => Citrate. Citrate + CoA <=> Acetyl-CoA + H2O + Oxaloacetate (R00351, EC 2.3.3.1). Catalysed by citrate synthase: G5V58_00400, G5V58_02475, G5V58_21960.
2) Citrate => Isocitrate. Citrate <=> cis-Aconitate + H2O (R01325, EC 4.2.1.3). Catalysed by aconitate hydratase: G5V58_08960. Then: Isocitrate <=> cis-Aconitate + H2O (R01900, EC 4.2.1.3). Catalysed by aconitate hydratase: G5V58_08960. Alternatively: Citrate <=> Isocitrate (R01324, EC 4.2.1.3). Catalysed by aconitate hydratase: G5V58_08960.
3) Isocitrate => 2-Oxoglutarate. Isocitrate + NADP+ <=> Oxalosuccinate + NADPH + H+ (R01899, EC 1.1.1.42). Catalysed by isocitrate dehydrogenase: G5V58_16425. Then: Oxalosuccinate <=> 2-Oxoglutarate + CO2 (R00268, EC 1.1.1.42). Catalysed by isocitrate dehydrogenase: G5V58_16425. Alternatively: Isocitrate + NADP+ <=> 2-Oxoglutarate + CO2 + NADPH + H+ (R00267, EC 1.1.1.42). Catalysed by isocitrate dehydrogenase: G5V58_16425.

[Proline biosynthesis, glutamate => proline (module M00015, complete in this genome)]
1) L-Glutamate => L-Glutamyl 5-phosphate. ATP + L-Glutamate <=> ADP + L-Glutamyl 5-phosphate (R00239, EC 2.7.2.11). Catalysed by glutamate 5-kinase: G5V58_05060.
2) L-Glutamyl 5-phosphate => L-Glutamate 5-semialdehyde. L-Glutamate 5-semialdehyde + Orthophosphate + NADP+ <=> L-Glutamyl 5-phosphate + NADPH + H+ (R03313, EC 1.2.1.41). Catalysed by glutamate-5-semialdehyde dehydrogenase: G5V58_14180.
3) L-Glutamate 5-semialdehyde => (S)-1-Pyrroline-5-carboxylate. L-Glutamate 5-semialdehyde <=> (S)-1-Pyrroline-5-carboxylate + H2O (R03314). Non-enzymatic.
4) (S)-1-Pyrroline-5-carboxylate => L-Proline. L-Proline + NADP+ <=> (S)-1-Pyrroline-5-carboxylate + NADPH + H+ (R01251, EC 1.5.1.2). Catalysed by pyrroline-5-carboxylate reductase: G5V58_10010, proC (G5V58_20025).

[Arginine biosynthesis, ornithine => arginine (module M00844, complete in this genome)]
1) Carbamoyl phosphate + L-Ornithine => L-Citrulline. Carbamoyl phosphate + L-Ornithine <=> Orthophosphate + L-Citrulline (R01398, EC 2.1.3.3). Catalysed by ornithine carbamoyltransferase: argF (G5V58_12205).
2) L-Citrulline + L-Aspartate => N-(L-Arginino)succinate. ATP + L-Citrulline + L-Aspartate <=> AMP + Diphosphate + N-(L-Arginino)succinate (R01954, EC 6.3.4.5). Catalysed by argininosuccinate synthase: argG (G5V58_12195).
3) N-(L-Arginino)succinate => L-Arginine + Fumarate. N-(L-Arginino)succinate <=> Fumarate + L-Arginine (R01086, EC 4.3.2.1). Catalysed by argininosuccinate lyase: argH (G5V58_12185).

[Shikimate pathway, phosphoenolpyruvate + erythrose-4P => chorismate (module M00022, partly present)]
1) Phosphoenolpyruvate + D-Erythrose 4-phosphate => 2-Dehydro-3-deoxy-D-arabino-heptonate 7-phosphate. Phosphoenolpyruvate + D-Erythrose 4-phosphate + H2O <=> 2-Dehydro-3-deoxy-D-arabino-heptonate 7-phosphate + Orthophosphate (R01826, EC 2.5.1.54). Catalysed by 3-deoxy-7-phosphoheptulonate synthase: G5V58_07005.
2) 2-Dehydro-3-deoxy-D-arabino-heptonate 7-phosphate => 3-Dehydroquinate. 2-Dehydro-3-deoxy-D-arabino-heptonate 7-phosphate <=> 3-Dehydroquinate + Orthophosphate (R03083, EC 4.2.3.4). Catalysed by 3-dehydroquinate synthase: G5V58_12620.
3) 3-Dehydroquinate => 3-Dehydroshikimate. 3-Dehydroquinate <=> 3-Dehydroshikimate + H2O (R03084, EC 4.2.1.10). Catalysed by 3-dehydroquinate dehydratase II: G5V58_12615.
4) 3-Dehydroshikimate => Shikimate. Reaction R02413.
5) Shikimate => Shikimate 3-phosphate. ATP + Shikimate <=> ADP + Shikimate 3-phosphate (R02412, EC 2.7.1.71). Catalysed by shikimate kinase: G5V58_12625.
6) Shikimate 3-phosphate => 5-O-(1-Carboxyvinyl)-3-phosphoshikimate. Phosphoenolpyruvate + Shikimate 3-phosphate <=> Orthophosphate + 5-O-(1-Carboxyvinyl)-3-phosphoshikimate (R03460, EC 2.5.1.19). Catalysed by 3-phosphoshikimate 1-carboxyvinyltransferase: aroA (G5V58_14900).
7) 5-O-(1-Carboxyvinyl)-3-phosphoshikimate => Chorismate. 5-O-(1-Carboxyvinyl)-3-phosphoshikimate <=> Chorismate + Orthophosphate (R01714, EC 4.2.3.5). Catalysed by chorismate synthase: aroC (G5V58_12630).

[Tryptophan biosynthesis, chorismate => tryptophan (module M00023, partly present)]
1) Chorismate => Anthranilate. Chorismate + Ammonia <=> Anthranilate + Pyruvate + H2O (R00985, EC 4.1.3.27). Catalysed by anthranilate synthase component II: G5V58_23625. Alternatively: Chorismate + L-Glutamine <=> Anthranilate + Pyruvate + L-Glutamate (R00986, EC 4.1.3.27). Catalysed by anthranilate synthase component II: G5V58_23625.
2) Anthranilate => N-(5-Phospho-D-ribosyl)anthranilate. N-(5-Phospho-D-ribosyl)anthranilate + Diphosphate <=> Anthranilate + 5-Phospho-alpha-D-ribose 1-diphosphate (R01073, EC 2.4.2.18). Catalysed by anthranilate phosphoribosyltransferase: trpD (G5V58_06795).
3) N-(5-Phospho-D-ribosyl)anthranilate <=> 1-(2-Carboxyphenylamino)-1-deoxy-D-ribulose 5-phosphate (R03509, EC 5.3.1.24). Catalysed by phosphoribosyl isomerase A: priA.
4) 1-(2-Carboxyphenylamino)-1-deoxy-D-ribulose 5-phosphate => Indoleglycerol phosphate. 1-(2-Carboxyphenylamino)-1-deoxy-D-ribulose 5-phosphate <=> Indoleglycerol phosphate + CO2 + H2O (R03508, EC 4.1.1.48). Catalysed by indole-3-glycerol phosphate synthase: trpC (G5V58_07370).
5) Indoleglycerol phosphate => L-Tryptophan. L-Serine + Indoleglycerol phosphate <=> L-Tryptophan + D-Glyceraldehyde 3-phosphate + H2O (R02722, EC 4.2.1.20). Catalysed by tryptophan synthase alpha chain: G5V58_07380; tryptophan synthase beta chain: trpB (G5V58_07375).

[Phenylalanine biosynthesis, chorismate => phenylpyruvate => phenylalanine (module M00024, partly present)]
1) Chorismate <=> Prephenate (R01715, EC 5.4.99.5). Catalysed by chorismate mutase: aroH (G5V58_12040).
2) Prephenate => Phenylpyruvate. Prephenate <=> Phenylpyruvate + H2O + CO2 (R01373, EC 4.2.1.51). Catalysed by prephenate dehydratase: G5V58_23550.
3) Phenylpyruvate => L-Phenylalanine. L-Phenylalanine + 2-Oxoglutarate <=> Phenylpyruvate + L-Glutamate (R00694, EC 2.6.1.9). Catalysed by histidinol-phosphate aminotransferase: G5V58_07280, hisC.

[Tyrosine biosynthesis, chorismate => HPP => tyrosine (module M00025, partly present)]
1) Chorismate => Prephenate. Reaction R01715 (aroH), as in step 1 of module M00024.
2) Prephenate => 3-(4-Hydroxyphenyl)pyruvate. Prephenate + NAD+ <=> 3-(4-Hydroxyphenyl)pyruvate + CO2 + NADH + H+ (R01728, EC 1.3.1.12). Catalysed by prephenate dehydrogenase: G5V58_12035.
3) 3-(4-Hydroxyphenyl)pyruvate => L-Tyrosine. L-Tyrosine + 2-Oxoglutarate <=> 3-(4-Hydroxyphenyl)pyruvate + L-Glutamate (R00734, EC 2.6.1.9). Catalysed by histidinol-phosphate aminotransferase: G5V58_07280, hisC.

[Isoleucine biosynthesis, pyruvate => 2-oxobutanoate (module M00535, partly present)]
1) Pyruvate => (R)-2-Methylmalate. Reaction R07399.
2) (R)-2-Methylmalate => 2-Methylmaleate. (R)-2-Methylmalate <=> 2-Methylmaleate + H2O (R03896, EC 4.2.1.35). Catalysed by 3-isopropylmalate/(R)-2-methylmalate dehydratase large subunit: leuC (G5V58_05595); 3-isopropylmalate/(R)-2-methylmalate dehydratase small subunit: leuD (G5V58_05600).
3) 2-Methylmaleate => D-erythro-3-Methylmalate. 2-Methylmaleate + H2O <=> D-erythro-3-Methylmalate (R03898, EC 4.2.1.35). Catalysed by 3-isopropylmalate/(R)-2-methylmalate dehydratase large subunit: leuC; 3-isopropylmalate/(R)-2-methylmalate dehydratase small subunit: leuD.
4) D-erythro-3-Methylmalate => 2-Oxobutanoate. 2-Oxobutanoate + CO2 + NADH + H+ <=> D-erythro-3-Methylmalate + NAD+ (R00994, EC 1.1.1.85). Catalysed by 3-isopropylmalate dehydrogenase: G5V58_05400.

[Formaldehyde assimilation, ribulose monophosphate pathway (module M00345, partly present)]
1) D-Ribulose 5-phosphate + Formaldehyde <=> D-arabino-Hex-3-ulose 6-phosphate. Reaction R05338.
2) D-arabino-Hex-3-ulose 6-phosphate <=> D-Fructose 6-phosphate. Reaction R05339.
3) D-Fructose 6-phosphate <=> D-Fructose 1,6-bisphosphate. ATP + D-Fructose 6-phosphate <=> ADP + D-Fructose 1,6-bisphosphate (R00756, EC 2.7.1.11). Catalysed by ATP-dependent phosphofructokinase / diphosphate-dependent phosphofructokinase: G5V58_06995.
4) D-Fructose 1,6-bisphosphate <=> D-Glyceraldehyde 3-phosphate. D-Fructose 1,6-bisphosphate <=> Glycerone phosphate + D-Glyceraldehyde 3-phosphate (R01068, EC 4.1.2.13). Catalysed by fructose-bisphosphate aldolase, class II: fbaA (G5V58_20460).

[Further reactions]
  L-Threonine => 2-Oxobutanoate. L-Threonine <=> 2-Oxobutanoate + Ammonia (R00996, EC 4.3.1.19). Catalysed by threonine dehydratase: G5V58_17545.
  L-Methionine => S-Adenosyl-L-methionine. Orthophosphate + Diphosphate + S-Adenosyl-L-methionine <=> ATP + L-Methionine + H2O (R00177, EC 2.5.1.6). Catalysed by S-adenosylmethionine synthetase: G5V58_12490.
  L-Arginine => L-Ornithine + Urea. L-Arginine + H2O <=> L-Ornithine + Urea (R00551, EC 3.5.3.1). Catalysed by arginase: G5V58_08955.
  O-Phospho-L-homoserine => L-Threonine. O-Phospho-L-homoserine + H2O <=> L-Threonine + Orthophosphate (R01466, EC 4.2.3.1). Catalysed by threonine synthase: G5V58_14635, G5V58_18565.
  L-Arogenate => L-Phenylalanine. L-Arogenate <=> L-Phenylalanine + H2O + CO2 (R00691, EC 4.2.1.51). Catalysed by prephenate dehydratase: G5V58_23550.
  L-Serine + L-Homocysteine => L-Cystathionine. L-Serine + L-Homocysteine <=> L-Cystathionine + H2O (R01290, EC 4.2.1.22). Catalysed by cystathionine beta-synthase: G5V58_17705.
  D-Ribose 5-phosphate => 5-Phospho-alpha-D-ribose 1-diphosphate. ATP + D-Ribose 5-phosphate <=> AMP + 5-Phospho-alpha-D-ribose 1-diphosphate (R01049, EC 2.7.6.1). Catalysed by ribose-phosphate pyrophosphokinase: G5V58_03465, G5V58_17990.
  Pyruvate => Oxaloacetate. ATP + Pyruvate + HCO3- <=> ADP + Orthophosphate + Oxaloacetate (R00344, EC 6.4.1.1). Catalysed by pyruvate carboxylase: G5V58_16080.
  3-Methyl-2-oxobutanoic acid => alpha-Isopropylmalate. alpha-Isopropylmalate + CoA <=> Acetyl-CoA + 3-Methyl-2-oxobutanoic acid + H2O (R01213, EC 2.3.3.13). Catalysed by 2-isopropylmalate synthase: G5V58_05430, leuA (G5V58_08105).
  alpha-Isopropylmalate => (2R,3S)-3-Isopropylmalate. (2R,3S)-3-Isopropylmalate <=> alpha-Isopropylmalate (R10170, EC 4.2.1.33). Catalysed by 3-isopropylmalate/(R)-2-methylmalate dehydratase large subunit: leuC; 3-isopropylmalate/(R)-2-methylmalate dehydratase small subunit: leuD.
  (2R,3S)-3-Isopropylmalate => 4-Methyl-2-oxopentanoate. (2R,3S)-3-Isopropylmalate + NAD+ <=> 4-Methyl-2-oxopentanoate + CO2 + NADH + H+ (R10052, EC 1.1.1.85). Catalysed by 3-isopropylmalate dehydrogenase: G5V58_05400.
  L-Glutamate => L-Glutamine. ATP + L-Glutamate + Ammonia <=> ADP + Orthophosphate + L-Glutamine (R00253, EC 6.3.1.2). Catalysed by glutamine synthetase: G5V58_10610, glnA (G5V58_13630), glnA (G5V58_13825).
  L-Glutamine => L-Glutamate. 2 L-Glutamate + NADP+ <=> L-Glutamine + 2-Oxoglutarate + NADPH + H+ (R00114, EC 1.4.1.13). Catalysed by glutamate synthase (NADPH) large chain: gltB (G5V58_07395); glutamate synthase (NADPH) small chain: G5V58_07400.
  L-Threonine <=> Glycine. L-Threonine <=> Glycine + Acetaldehyde (R00751, EC 4.1.2.48). Catalysed by threonine aldolase: G5V58_07010.
  Glycine <=> L-Serine. 5,10-Methylenetetrahydrofolate + Glycine + H2O <=> Tetrahydrofolate + L-Serine (R00945, EC 2.1.2.1). Catalysed by glycine hydroxymethyltransferase: G5V58_13010.
  L-Serine => Pyruvate. L-Serine <=> Pyruvate + Ammonia (R00220, EC 4.3.1.19). Catalysed by threonine dehydratase: G5V58_17545.
  (S)-1-Pyrroline-5-carboxylate => L-Proline. L-Proline + NAD+ <=> (S)-1-Pyrroline-5-carboxylate + NADH + H+ (R01248, EC 1.5.1.2). Catalysed by pyrroline-5-carboxylate reductase: G5V58_10010, proC.
  L-Histidinol => L-Histidine. L-Histidinol + 2 NAD+ + H2O <=> L-Histidine + 2 NADH + 2 H+ (R01158, EC 1.1.1.23). Catalysed by histidinol dehydrogenase: hisD.
  L-Leucine <=> 4-Methyl-2-oxopentanoate. L-Leucine + 2-Oxoglutarate <=> 4-Methyl-2-oxopentanoate + L-Glutamate (R01090, EC 2.6.1.42). Catalysed by branched-chain amino acid aminotransferase: G5V58_05405, G5V58_12930, G5V58_25280.

[Modules complete in this genome]
  Valine/isoleucine biosynthesis, pyruvate => valine / 2-oxobutanoate => isoleucine (M00019)
  Serine biosynthesis, glycerate-3P => serine (M00020)
  Histidine biosynthesis, PRPP => histidine (M00026)
  Ornithine biosynthesis, glutamate => ornithine (M00028)
  Citrate cycle, first carbon oxidation, oxaloacetate => 2-oxoglutarate (M00010)
  Glycolysis, core module involving three-carbon compounds (M00002)
  PRPP biosynthesis, ribose-5P => PRPP (M00005)
  Pentose phosphate pathway, non-oxidative phase, fructose-6P => ribose-5P (M00007)
  Proline biosynthesis, glutamate => proline (M00015)
  Lysine biosynthesis, succinyl-DAP pathway, aspartate => lysine (M00016)
  Methionine biosynthesis, aspartate => homoserine => methionine (M00017)
  Threonine biosynthesis, aspartate => homoserine => threonine (M00018)
  Isoleucine biosynthesis, threonine => 2-oxobutanoate => isoleucine (M00570)
  Leucine biosynthesis, 2-oxoisovalerate => 2-oxoisocaproate (M00432)
  Arginine biosynthesis, ornithine => arginine (M00844)
